Cryptococcus_gattii_wm276_gca_000185945.ASM18594v1-O--164.20841096253662 (zoey-rw/soil_microbe_GEMs), a genome-scale metabolic model of Cryptococcus gattii WM276: subsystems with one or two reactions
The model file names no subsystems; reactions are grouped by the subsystem or pathway that their identifiers have in BiGG, VMH, KEGG or MetaCyc, so a group may be only a fragment of its pathway.

- furfural + H+ + NADH(2-) → furfuryl alcohol + NAD(1-) in the cytosol. furfuryl alcohol dehydrogenase (1.1.1.-), no gene assigned.
- 2,5-furandimethanol + NAD(1-) ⇌ H+ + 5-hydroxymethylfurfural + NADH(2-) in the cytosol. hydroxymethylfurfural reductase (1.1.1.-), no gene assigned.
Subsystem: Furfural degradation

- glycolaldehyde + H+ + NADPH(4-) ⇌ ethylene glycol + NADP(3-) in the cytosol. ethylene glycol dehydrogenase (1.1.1.2), encoded by ADV24772.
Subsystem: ethylene glycol biosynthesis (engineered)

- methanol + NAD(1-) ⇌ formaldehyde + H+ + NADH(2-) in the cytosol. methanol:NAD+ oxidoreductase (1.1.1.244), no gene assigned.
Subsystem: Methane metabolism

- D-mannitol + NAD(1-) ⇌ H+ + D-mannose + NADH(2-) in the cytosol. mannitol:NAD+ 1-oxidoreductase (1.1.1.255), no gene assigned.
Subsystem: mannitol degradation II

- 3-methylbutanal + H+ + NADH(2-) ⇌ isoamylol + NAD(1-) in the cytosol. 3-Methylbutanol:NADP oxidoreductase(1.1.1.265), no gene assigned.
Subsystem: L-leucine degradation III

- benzaldehyde + H+ + NADH(2-) → benzyl alcohol + NAD(1-) in the cytosol. Benzyl alcohol:NAD+ oxidoreductase (1.1.1.90), no gene assigned.
Subsystem: Toluene degradation

- (4-hydroxyphenyl)acetaldehyde + H+ + NADH(2-) → NAD(1-) + 2-(4-hydroxyphenyl)ethanol in the cytosol. 4-Hydroxyphenylethanol:NAD+ oxidoreductase (1.1.1.90), no gene assigned.
- 3-(4-hydroxyphenyl)pyruvate + L-alanine zwitterion ⇌ pyruvate + L-tyrosine zwitterion in the cytosol. L-tyrosine:pyruvate aminotransferase (2.6.1.58), no gene assigned.
Subsystem: Tyrosine metabolism

- beta-Carotene + dioxygen → 2 All-trans-Retinal in the cytosol. beta-carotene:oxygen 15.15'-oxidoreductase (bond-cleaving) (1.13.11.63), no gene assigned.
- water + NAD(1-) + All-trans-Retinal → 2 H+ + NADH(2-) + retinoate in the cytosol. retinal:NAD+ oxidoreductase (1.2.1.36), no gene assigned.
Subsystem: Retinol metabolism

- 2 ferrocytochrome b5 + dioxygen + palmitoyl-CoA(4-) + 2 H+ → 2 water + (9Z)-palmitoleoyl-CoA + 2 ferricytochrome b5 in the cytosol. acyl-CoA desaturase (1.14.19.1), encoded by ADV22549.
Subsystem: Biosynthesis of unsaturated fatty acids

- NADPH(4-) + oxalyl-CoA(5-) + H+ → coenzyme A(4-) + glyoxylate + NADP(3-) in the cytosol. Glyoxylate:NADP+ oxidoreductase (CoA-oxalylating) (1.2.1.17), no gene assigned.
- glycine zwitterion + NAD(1-) + (6S)-5,6,7,8-tetrahydrofolate ⇌ carbon dioxide + (6R)-5,10-methylenetetrahydrofolate(2-) + NADH(2-) + ammonium in the cytosol. glycine cleavage system (1.4.4.2|1.8.1.4|2.1.2.10), encoded by ADV24530.
Subsystem: Glyoxylate and dicarboxylate metabolism

- propanal + NAD(1-) + coenzyme A(4-) → propionyl-CoA(4-) + NADH(2-) + H+ in the cytosol. propanal:NAD+ oxidoreductase (CoA-propanoylating) (1.2.1.87), no gene assigned.
Subsystem: Xylene degradation

- coenzyme A(4-) + NAD(1-) + pyruvate → acetyl-CoA(4-) + carbon dioxide + NADH(2-) in the mitochondrion. pyruvate:NAD+ 2-oxidoreductase (CoA-acetylating) (1.2.4.1|1.8.1.4|2.3.1.12), encoded by ADV22797.
Subsystem: pyruvate fermentation to acetate and lactate I

- fumarate(2-) + H+ + NADH(2-) → NAD(1-) + succinate(2-) in the cytosol. succinate:NAD+ oxidoreductase (1.3.1.6), no gene assigned.
Subsystem: Carbon fixation pathways in prokaryotes

- 2 ferricytochrome b5 + NADH(2-) ⇌ 2 ferrocytochrome b5 + H+ + NAD(1-) in the cytosol. NADH:ferricytochrome-b5 oxidoreductase (1.6.2.2), encoded by ADV20228 or ADV25218.
- acetyl-CoA(4-) + D-glucosamine(1+) ⇌ N-acetyl-D-glucosamine + coenzyme A(4-) + H+ in the cytosol. Acetyl-CoA:D-glucosamine N-acetyltransferase (2.3.1.3), no gene assigned.
Subsystem: Amino sugar and nucleotide sugar metabolism

- S-adenosyl-L-methionine zwitterion + sarcosine zwitterion ⇌ S-adenosyl-L-homocysteine zwitterion + N,N-dimethylglycine zwitterion + 2 H+ in the cytosol. S-adenosyl-L-methionine:sarcosine N-methyltransferase (2.1.1.156|2.1.1.157|2.1.1.162), no gene assigned.
Subsystem: glycine betaine biosynthesis IV (from glycine)

- S-adenosyl-L-methionine zwitterion + Catechol ⇌ S-adenosyl-L-homocysteine zwitterion + guaiacol + 2 H+ in the cytosol. S-adenosyl-L-methionine:catechol O-methyltransferase (2.1.1.6), no gene assigned.
Subsystem: guaiacol biosynthesis

- acyl-CoA + cholesterol + 2 H+ ⇌ coenzyme A(4-) + cholesterol ester in the cytosol. Acyl-CoA:cholesterol O-acyltransferase (2.3.1.26), encoded by ADV23091.
Subsystem: Steroid biosynthesis

- L-alanine zwitterion + reduced glutathione → L-cysteinylglycine zwitterion + L-gamma-glutamyl-D-alaninate(1-) + H+ in the cytosol. (2.3.2.2), encoded by ADV22237.
Subsystem: gamma-glutamyl cycle

- UDP-D-glucose(2-) → (1->3)-beta-D-glucan + H+ + UDP(3-) in the cytosol. UDPglucose:1.3-D-glucan 3-D-glucosyltransferase (2.4.1.34), encoded by ADV25825.
Subsystem: Starch and sucrose metabolism

- dolichyl phosphate + GDP-alpha-D-mannose(2-) → dolichyl D-mannosyl phosphate + GDP(3-) + 2 H+ in the cytosol. GDPmannose:dolichyl-phosphate O-D-mannosyltransferase (2.4.1.83), encoded by ADV20413.
Subsystem: N-Glycan biosynthesis

- 3,4-dihydroxybenzoate + all-trans-hexaprenyl diphosphate → 3-hexaprenyl-4,5-dihydroxybenzoate + diphosphate(3-) in the mitochondrion. (2.5.1.-), no gene assigned.
Subsystem: ubiquinol-6 bypass biosynthesis (eukaryotic)

- geranylgeranyl diphosphate(3-) + isopentenyl diphosphate → all-trans-pentaprenyl diphosphate(3-) + diphosphate(3-) in the cytosol. geranylgeranyl-diphosphate:isopentenyl-diphosphate transtransferase (2.5.1.81), no gene assigned.
Subsystem: ophiobolin F biosynthesis

- L-alanine zwitterion + malonate semialdehyde ⇌ beta-alanine zwitterion + pyruvate + H+ in the cytosol. L-Alanine:3-oxopropanoate aminotransferase (EC 2.6.1.18), no gene assigned.
Subsystem: beta-Alanine metabolism

- 2-oxoglutarate + L-lysinium ⇌ L-2-aminoadipate 6-semialdehyde + L-glutamate in the cytosol. L-Lysine:2-oxoglutarate 6-aminotransferase (2.6.1.36), no gene assigned.
Subsystem: L-lysine degradation VI

- 2-oxoadipate(2-) + L-glutamate ⇌ L-2-aminoadipate(1-) + 2-oxoglutarate in the cytosol. L-2-aminoadipate:2-oxoglutarate aminotransferase (2.6.1.39), encoded by ADV19547.
Subsystem: Lysine biosynthesis

- 8-amino-7-oxononanoic acid zwitterion + S-adenosyl-L-methionine zwitterion + H+ ⇌ S-adenosyl-4-methylthio-2-oxobutanoate + 7,8-diaminononanoate cation in the cytosol. S-Adenosyl-L-methionine:8-amino-7-oxononanoate aminotransferase (2.6.1.62), encoded by ADV20629.
- ATP(4-) + carbon dioxide + 7,8-diaminononanoate cation → ADP(3-) + dethiobiotin(1-) + 3 H+ + hydrogenphosphate in the cytosol. 7.8-Diaminononanoate:carbon-dioxide cyclo-ligase (6.3.3.3), encoded by ADV20629.
Subsystem: Biotin metabolism

- 2-oxoglutarate + 3-hydroxy-L-kynurenine ⇌ 4-(2-amino-3-hydroxyphenyl)-2,4-dioxobutanoate + L-glutamate in the cytosol. 3-Hydroxy-L-kynurenine:2-oxoglutarate aminotransferase (2.6.1.7), encoded by ADV20120.
- L-kynurenine + 2-oxoglutarate → 4-(2-aminophenyl)-2,4-dioxobutanoate + L-glutamate in the cytosol. L-Kynurenine:2-oxoglutarate aminotransferase (2.6.1.7), encoded by ADV20120.
Subsystem: Tryptophan metabolism

- L-lysinium + pyruvate ⇌ L-2-aminoadipate 6-semialdehyde + L-alanine zwitterion in the cytosol. L-Lysine:pyruvate aminotransferase (2.6.1.71), no gene assigned.
Subsystem: L-lysine degradation IX

- CTP(4-) + riboflavin(1-) ⇌ CDP(3-) + FMN(3-) + H+ in the cytosol. CTP:riboflavin 5'-phosphotransferase (2.7.1.161), no gene assigned.
Subsystem: Riboflavin metabolism

- ATP(4-) + sphinganine(1+) → ADP(3-) + H+ + sphinganine 1-phosphate in the cytosol. ATP:sphinganine 1-phosphotransferase (2.7.1.91), encoded by ADV21898.
- sphinganine 1-phosphate → O-phosphonatoethanaminium(1-) + hexadecanal in the cytosol. Sphinganine-1-phosphate pamlmitaldehyde-lyase (4.1.2.27), encoded by ADV25113.
Subsystem: Sphingolipid metabolism

- ATP(4-) + thiamine(1+) → AMP(2-) + H+ + thiamine(+) diphosphate(3-) in the cytosol. ATP:thiamine diphosphotransferase (2.7.6.2), encoded by ADV24825 or ADV24824.
- ATP(4-) + thiamine(+) diphosphate(3-) → ADP(3-) + thiamine(+) triphosphate(4-) in the cytosol. ATP:thiamine-diphosphate phosphotransferase (2.7.4.15|2.7.6.2), encoded by ADV24825 or ADV24824.
Subsystem: Thiamine metabolism

- CDP-diacylglycerol(2-) + myo-Inositol → CMP(2-) + H+ + 1-phosphatidyl-1D-myo-inositol(1-) in the cytosol. CDP-diacylglycerol:myo-inositol 3-phosphatidyltransferase (2.7.8.11), encoded by ADV25154.
Subsystem: Inositol phosphate metabolism

- 3-oxoadipate(2-) + succinyl-CoA ⇌ 3-oxoadipyl-CoA(5-) + succinate(2-) in the mitochondrion. Succinyl-CoA:3-oxoadipate CoA-transferase (2.8.3.6), no gene assigned.
- 3,4-dihydroxybenzoate + H+ → Catechol + carbon dioxide in the cytosol. 3.4-dihydroxybenzoate carboxy-lyase (catechol-forming);Protocatechuate carboxy-lyase (4.1.1.63), no gene assigned.
Subsystem: Benzoate degradation

- acetoacetate + butyryl-CoA(4-) ⇌ acetoacetyl-CoA(4-) + butyrate in the cytosol. Butanoyl-CoA:acetoacetate CoA-transferase (2.8.3.9), no gene assigned.
Subsystem: Lysine degradation

- water + propionyl-CoA(4-) → coenzyme A(4-) + H+ + propionate in the cytosol. ADP-dependent short-chain-acyl-CoA hydrolase (3.1.2.18), no gene assigned.
Subsystem: 2-oxobutanoate degradation II

- L-cysteinylglycine zwitterion + water ⇌ L-cysteine zwitterion + glycine zwitterion in the cytosol. L-cysteinylglycine dipeptidase (3.4.11.1|3.4.11.2|3.4.11.23|3.4.13.-) (EC 3.4.13.18), encoded by ADV19378.
Subsystem: Glutathione metabolism

- water + tetrahydropteroyl di-L-glutamate → L-glutamate + (6S)-5,6,7,8-tetrahydrofolate in the cytosol. tetrahydropteroyldi-L-glutamate hydrolase (3.4.19.9), no gene assigned.
Subsystem: glutamate removal from folates

- water + diphosphate(3-) → H+ + 2 hydrogenphosphate in the cytosol. diphosphate phosphohydrolase (3.6.1.1), encoded by ADV22259.
- water + diphosphate(3-) → H+ + 2 hydrogenphosphate in the mitochondrion. diphosphate phosphohydrolase (3.6.1.1), encoded by ADV22259.
Subsystem: (aminomethyl)phosphonate degradation

- D-glyceraldehyde 3-phosphate(2-) + L-glutamine zwitterion + aldehydo-D-ribose 5-phosphate(2-) ⇌ L-glutamate + 3 water + H+ + hydrogenphosphate + pyridoxal 5'-phosphate(2-) in the cytosol. D-ribulose 5-phosphate.D-glyceraldehyde 3-phosphate pyridoxal 5'-phosphate-lyase (4.3.3.6), encoded by ADV25072.
Subsystem: Vitamin B6 metabolism

- water + L-homocysteine zwitterion → 2-oxobutanoate + hydrogen sulfide + ammonium in the cytosol. L-homocysteine hydrogen-sulfide-lyase (deaminating 2-oxobutanoate-forming) (4.4.1.2), no gene assigned.
Subsystem: Sulfur metabolism

- (S)-mandelate ⇌ (R)-mandelate in the cytosol. mandelate racemase (5.1.2.2), no gene assigned.
Subsystem: Aminobenzoate degradation

- lycopene → gamma-carotene in the cytosol. carotenoid beta-end group lyase (decyclizing) (5.5.1.19), no gene assigned.
- gamma-carotene → beta-Carotene in the cytosol. carotenoid beta-end group lyase (decyclizing) (5.5.1.19), no gene assigned.
Subsystem: Carotenoid biosynthesis

- water + (6R)-5,10-methylenetetrahydrofolate(2-) → formaldehyde + (6S)-5,6,7,8-tetrahydrofolate in the cytosol. spontaneous, no gene assigned.
Subsystem: formaldehyde assimilation I (serine pathway)